Path2Models BMID000000141813: Caprolactam degradation
Organism: Lysinibacillus sphaericus (strain C3-41)
1 reaction and 5 genes.
The model assigns no subsystems; reactions are grouped by the KEGG pathway of their KEGG reaction, so a group may be only a fragment of its pathway. Arrows are two-way because the pipeline did not curate directions.

1. (S)-3-hydroxyacyl-CoA:NAD+ oxidoreductase (MNXR60328_i), EC 1.1.1.157, 1.1.1.35
   H(+) + NADH(2-) + 3-oxoadipyl-CoA(5-) ⇌ 3-hydroxyadipyl-CoA + NAD(+)  (intracellular)
   Genes: Bsph_0516 or Bsph_0972 or MetaCyc_GJEL_546_MONOMER or MetaCyc_GJEL_563_MONOMER or MetaCyc_GJEL_1991_MONOMER

Genes: Bsph_0516, Bsph_0972, MetaCyc_GJEL_546_MONOMER, MetaCyc_GJEL_563_MONOMER, MetaCyc_GJEL_1991_MONOMER